Phosphatidylglycerophosphatase and protein-tyrosine phosphatase 1 (gene PTPMT1, UniProt Q8WUK0, HMDBP07398, locus 11p11.2); also called PTEN-like phosphatase, Phosphoinositide lipid phosphatase, Protein-tyrosine phosphatase mitochondrial 1 (part 2 of 79)

Organism: Homo sapiens

Pathways:
Cardiolipin Biosynthesis CL(16:0/18:1(9Z)/18:1(9Z)/18:1(9Z)) (SMP27233); Cardiolipin Biosynthesis CL(16:0/18:1(9Z)/18:1(9Z)/18:2(9Z,12Z)) (SMP27234); Cardiolipin Biosynthesis CL(16:0/18:1(9Z)/18:1(9Z)/20:4(5Z,8Z,11Z,14Z)) (SMP27235); Cardiolipin Biosynthesis CL(16:0/18:1(9Z)/18:1(9Z)/22:5(4Z,7Z,10Z,13Z,16Z)) (SMP27236); Cardiolipin Biosynthesis CL(16:0/18:1(9Z)/18:1(9Z)/22:5(7Z,10Z,13Z,16Z,19Z)) (SMP27237); Cardiolipin Biosynthesis CL(16:0/18:1(9Z)/18:1(9Z)/22:6(4Z,7Z,10Z,13Z,16Z,19Z)) (SMP27238); Cardiolipin Biosynthesis CL(16:0/18:1(9Z)/18:2(9Z,12Z)/16:0) (SMP27239); Cardiolipin Biosynthesis CL(16:0/18:1(9Z)/18:2(9Z,12Z)/18:1(11Z)) (SMP27240); Cardiolipin Biosynthesis CL(16:0/18:1(9Z)/18:2(9Z,12Z)/18:1(9Z)) (SMP27241); Cardiolipin Biosynthesis CL(16:0/18:1(9Z)/18:2(9Z,12Z)/18:2(9Z,12Z)) (SMP27242); Cardiolipin Biosynthesis CL(16:0/18:1(9Z)/20:4(5Z,8Z,11Z,14Z)/16:0) (SMP27243); Cardiolipin Biosynthesis CL(16:0/18:1(9Z)/20:4(5Z,8Z,11Z,14Z)/18:1(11Z)) (SMP27244); Cardiolipin Biosynthesis CL(16:0/18:1(9Z)/20:4(5Z,8Z,11Z,14Z)/18:1(9Z)) (SMP27245); Cardiolipin Biosynthesis CL(16:0/18:1(9Z)/20:4(5Z,8Z,11Z,14Z)/20:4(5Z,8Z,11Z,14Z)) (SMP27246); Cardiolipin Biosynthesis CL(16:0/18:1(9Z)/22:5(4Z,7Z,10Z,13Z,16Z)/16:0) (SMP27247); Cardiolipin Biosynthesis CL(16:0/18:1(9Z)/22:5(4Z,7Z,10Z,13Z,16Z)/18:1(11Z)) (SMP27248); Cardiolipin Biosynthesis CL(16:0/18:1(9Z)/22:5(4Z,7Z,10Z,13Z,16Z)/18:1(9Z)) (SMP27249); Cardiolipin Biosynthesis CL(16:0/18:1(9Z)/22:5(4Z,7Z,10Z,13Z,16Z)/22:5(4Z,7Z,10Z,13Z,16Z)) (SMP27250); Cardiolipin Biosynthesis CL(16:0/18:1(9Z)/22:5(4Z,7Z,10Z,13Z,16Z)/22:5(7Z,10Z,13Z,16Z,19Z)) (SMP27251); Cardiolipin Biosynthesis CL(16:0/18:1(9Z)/22:5(7Z,10Z,13Z,16Z,19Z)/16:0) (SMP27252); Cardiolipin Biosynthesis CL(16:0/18:1(9Z)/22:5(7Z,10Z,13Z,16Z,19Z)/18:1(11Z)) (SMP27253); Cardiolipin Biosynthesis CL(16:0/18:1(9Z)/22:5(7Z,10Z,13Z,16Z,19Z)/18:1(9Z)) (SMP27254); Cardiolipin Biosynthesis CL(16:0/18:1(9Z)/22:5(7Z,10Z,13Z,16Z,19Z)/22:5(4Z,7Z,10Z,13Z,16Z)) (SMP27255); Cardiolipin Biosynthesis CL(16:0/18:1(9Z)/22:5(7Z,10Z,13Z,16Z,19Z)/22:5(7Z,10Z,13Z,16Z,19Z)) (SMP27256); Cardiolipin Biosynthesis CL(16:0/18:1(9Z)/22:6(4Z,7Z,10Z,13Z,16Z,19Z)/16:0) (SMP27257); Cardiolipin Biosynthesis CL(16:0/18:1(9Z)/22:6(4Z,7Z,10Z,13Z,16Z,19Z)/18:1(11Z)) (SMP27258); Cardiolipin Biosynthesis CL(16:0/18:1(9Z)/22:6(4Z,7Z,10Z,13Z,16Z,19Z)/18:1(9Z)) (SMP27259); Cardiolipin Biosynthesis CL(16:0/18:1(9Z)/22:6(4Z,7Z,10Z,13Z,16Z,19Z)/22:6(4Z,7Z,10Z,13Z,16Z,19Z)) (SMP27260); Cardiolipin Biosynthesis CL(16:0/18:2(9Z,12Z)/16:0/18:2(9Z,12Z)) (SMP27261); Cardiolipin Biosynthesis CL(16:0/18:2(9Z,12Z)/16:0/20:4(5Z,8Z,11Z,14Z)) (SMP27262); Cardiolipin Biosynthesis CL(16:0/18:2(9Z,12Z)/16:0/22:5(4Z,7Z,10Z,13Z,16Z)) (SMP27263); Cardiolipin Biosynthesis CL(16:0/18:2(9Z,12Z)/16:0/22:5(7Z,10Z,13Z,16Z,19Z)) (SMP27264); Cardiolipin Biosynthesis CL(16:0/18:2(9Z,12Z)/16:0/22:6(4Z,7Z,10Z,13Z,16Z,19Z)) (SMP27265); Cardiolipin Biosynthesis CL(16:0/18:2(9Z,12Z)/16:1(9Z)/16:0) (SMP27266); Cardiolipin Biosynthesis CL(16:0/18:2(9Z,12Z)/16:1(9Z)/16:1(9Z)) (SMP27267); Cardiolipin Biosynthesis CL(16:0/18:2(9Z,12Z)/16:1(9Z)/18:2(9Z,12Z)) (SMP27268); Cardiolipin Biosynthesis CL(16:0/18:2(9Z,12Z)/18:0/16:0) (SMP27269); Cardiolipin Biosynthesis CL(16:0/18:2(9Z,12Z)/18:0/18:0) (SMP27270); Cardiolipin Biosynthesis CL(16:0/18:2(9Z,12Z)/18:0/18:2(9Z,12Z)) (SMP27271); Cardiolipin Biosynthesis CL(16:0/18:2(9Z,12Z)/18:1(11Z)/16:0) (SMP27272); Cardiolipin Biosynthesis CL(16:0/18:2(9Z,12Z)/18:1(11Z)/18:1(11Z)) (SMP27273); Cardiolipin Biosynthesis CL(16:0/18:2(9Z,12Z)/18:1(11Z)/18:1(9Z)) (SMP27274); Cardiolipin Biosynthesis CL(16:0/18:2(9Z,12Z)/18:1(11Z)/18:2(9Z,12Z)) (SMP27275); Cardiolipin Biosynthesis CL(16:0/18:2(9Z,12Z)/18:1(9Z)/16:0) (SMP27276); Cardiolipin Biosynthesis CL(16:0/18:2(9Z,12Z)/18:1(9Z)/18:1(11Z)) (SMP27277); Cardiolipin Biosynthesis CL(16:0/18:2(9Z,12Z)/18:1(9Z)/18:1(9Z)) (SMP27278); Cardiolipin Biosynthesis CL(16:0/18:2(9Z,12Z)/18:1(9Z)/18:2(9Z,12Z)) (SMP27279); Cardiolipin Biosynthesis CL(16:0/18:2(9Z,12Z)/18:2(9Z,12Z)/16:0) (SMP27280); Cardiolipin Biosynthesis CL(16:0/18:2(9Z,12Z)/18:2(9Z,12Z)/16:1(9Z)) (SMP27281); Cardiolipin Biosynthesis CL(16:0/18:2(9Z,12Z)/18:2(9Z,12Z)/18:0) (SMP27282); Cardiolipin Biosynthesis CL(16:0/18:2(9Z,12Z)/18:2(9Z,12Z)/18:1(11Z)) (SMP27283); Cardiolipin Biosynthesis CL(16:0/18:2(9Z,12Z)/18:2(9Z,12Z)/18:1(9Z)) (SMP27284); Cardiolipin Biosynthesis CL(16:0/18:2(9Z,12Z)/18:2(9Z,12Z)/18:2(9Z,12Z)) (SMP27285); Cardiolipin Biosynthesis CL(16:0/18:2(9Z,12Z)/18:2(9Z,12Z)/20:4(5Z,8Z,11Z,14Z)) (SMP27286); Cardiolipin Biosynthesis CL(16:0/18:2(9Z,12Z)/18:2(9Z,12Z)/22:5(4Z,7Z,10Z,13Z,16Z)) (SMP27287); Cardiolipin Biosynthesis CL(16:0/18:2(9Z,12Z)/18:2(9Z,12Z)/22:5(7Z,10Z,13Z,16Z,19Z)) (SMP27288); Cardiolipin Biosynthesis CL(16:0/18:2(9Z,12Z)/18:2(9Z,12Z)/22:6(4Z,7Z,10Z,13Z,16Z,19Z)) (SMP27289); Cardiolipin Biosynthesis CL(16:0/18:2(9Z,12Z)/20:4(5Z,8Z,11Z,14Z)/16:0) (SMP27290); Cardiolipin Biosynthesis CL(16:0/18:2(9Z,12Z)/20:4(5Z,8Z,11Z,14Z)/18:2(9Z,12Z)) (SMP27291); Cardiolipin Biosynthesis CL(16:0/18:2(9Z,12Z)/20:4(5Z,8Z,11Z,14Z)/20:4(5Z,8Z,11Z,14Z)) (SMP27292); Cardiolipin Biosynthesis CL(16:0/18:2(9Z,12Z)/22:5(4Z,7Z,10Z,13Z,16Z)/16:0) (SMP27293); Cardiolipin Biosynthesis CL(16:0/18:2(9Z,12Z)/22:5(4Z,7Z,10Z,13Z,16Z)/18:2(9Z,12Z)) (SMP27294); Cardiolipin Biosynthesis CL(16:0/18:2(9Z,12Z)/22:5(4Z,7Z,10Z,13Z,16Z)/22:5(4Z,7Z,10Z,13Z,16Z)) (SMP27295); Cardiolipin Biosynthesis CL(16:0/18:2(9Z,12Z)/22:5(4Z,7Z,10Z,13Z,16Z)/22:5(7Z,10Z,13Z,16Z,19Z)) (SMP27296); Cardiolipin Biosynthesis CL(16:0/18:2(9Z,12Z)/22:5(7Z,10Z,13Z,16Z,19Z)/16:0) (SMP27297); Cardiolipin Biosynthesis CL(16:0/18:2(9Z,12Z)/22:5(7Z,10Z,13Z,16Z,19Z)/18:2(9Z,12Z)) (SMP27298); Cardiolipin Biosynthesis CL(16:0/18:2(9Z,12Z)/22:5(7Z,10Z,13Z,16Z,19Z)/22:5(4Z,7Z,10Z,13Z,16Z)) (SMP27299); Cardiolipin Biosynthesis CL(16:0/18:2(9Z,12Z)/22:5(7Z,10Z,13Z,16Z,19Z)/22:5(7Z,10Z,13Z,16Z,19Z)) (SMP27300); Cardiolipin Biosynthesis CL(16:0/18:2(9Z,12Z)/22:6(4Z,7Z,10Z,13Z,16Z,19Z)/16:0) (SMP27301); Cardiolipin Biosynthesis CL(16:0/18:2(9Z,12Z)/22:6(4Z,7Z,10Z,13Z,16Z,19Z)/18:2(9Z,12Z)) (SMP27302); Cardiolipin Biosynthesis CL(16:0/18:2(9Z,12Z)/22:6(4Z,7Z,10Z,13Z,16Z,19Z)/22:6(4Z,7Z,10Z,13Z,16Z,19Z)) (SMP27303); Cardiolipin Biosynthesis CL(16:0/20:4(5Z,8Z,11Z,14Z)/16:0/20:4(5Z,8Z,11Z,14Z)) (SMP27304); Cardiolipin Biosynthesis CL(16:0/20:4(5Z,8Z,11Z,14Z)/16:0/22:5(4Z,7Z,10Z,13Z,16Z)) (SMP27305); Cardiolipin Biosynthesis CL(16:0/20:4(5Z,8Z,11Z,14Z)/16:0/22:5(7Z,10Z,13Z,16Z,19Z)) (SMP27306); Cardiolipin Biosynthesis CL(16:0/20:4(5Z,8Z,11Z,14Z)/16:0/22:6(4Z,7Z,10Z,13Z,16Z,19Z)) (SMP27307); Cardiolipin Biosynthesis CL(16:0/20:4(5Z,8Z,11Z,14Z)/16:1(9Z)/16:0) (SMP27308); Cardiolipin Biosynthesis CL(16:0/20:4(5Z,8Z,11Z,14Z)/16:1(9Z)/16:1(9Z)) (SMP27309); Cardiolipin Biosynthesis CL(16:0/20:4(5Z,8Z,11Z,14Z)/16:1(9Z)/20:4(5Z,8Z,11Z,14Z)) (SMP27310); Cardiolipin Biosynthesis CL(16:0/20:4(5Z,8Z,11Z,14Z)/18:0/16:0) (SMP27311); Cardiolipin Biosynthesis CL(16:0/20:4(5Z,8Z,11Z,14Z)/18:0/18:0) (SMP27312); Cardiolipin Biosynthesis CL(16:0/20:4(5Z,8Z,11Z,14Z)/18:0/20:4(5Z,8Z,11Z,14Z)) (SMP27313); Cardiolipin Biosynthesis CL(16:0/20:4(5Z,8Z,11Z,14Z)/18:1(11Z)/16:0) (SMP27314); Cardiolipin Biosynthesis CL(16:0/20:4(5Z,8Z,11Z,14Z)/18:1(11Z)/18:1(11Z)) (SMP27315); Cardiolipin Biosynthesis CL(16:0/20:4(5Z,8Z,11Z,14Z)/18:1(11Z)/18:1(9Z)) (SMP27316); Cardiolipin Biosynthesis CL(16:0/20:4(5Z,8Z,11Z,14Z)/18:1(11Z)/20:4(5Z,8Z,11Z,14Z)) (SMP27317); Cardiolipin Biosynthesis CL(16:0/20:4(5Z,8Z,11Z,14Z)/18:1(9Z)/16:0) (SMP27318); Cardiolipin Biosynthesis CL(16:0/20:4(5Z,8Z,11Z,14Z)/18:1(9Z)/18:1(11Z)) (SMP27319); Cardiolipin Biosynthesis CL(16:0/20:4(5Z,8Z,11Z,14Z)/18:1(9Z)/18:1(9Z)) (SMP27320); Cardiolipin Biosynthesis CL(16:0/20:4(5Z,8Z,11Z,14Z)/18:1(9Z)/20:4(5Z,8Z,11Z,14Z)) (SMP27321); Cardiolipin Biosynthesis CL(16:0/20:4(5Z,8Z,11Z,14Z)/18:2(9Z,12Z)/16:0) (SMP27322); Cardiolipin Biosynthesis CL(16:0/20:4(5Z,8Z,11Z,14Z)/18:2(9Z,12Z)/18:2(9Z,12Z)) (SMP27323); Cardiolipin Biosynthesis CL(16:0/20:4(5Z,8Z,11Z,14Z)/18:2(9Z,12Z)/20:4(5Z,8Z,11Z,14Z)) (SMP27324); Cardiolipin Biosynthesis CL(16:0/20:4(5Z,8Z,11Z,14Z)/20:4(5Z,8Z,11Z,14Z)/16:0) (SMP27325); Cardiolipin Biosynthesis CL(16:0/20:4(5Z,8Z,11Z,14Z)/20:4(5Z,8Z,11Z,14Z)/16:1(9Z)) (SMP27326); Cardiolipin Biosynthesis CL(16:0/20:4(5Z,8Z,11Z,14Z)/20:4(5Z,8Z,11Z,14Z)/18:0) (SMP27327); Cardiolipin Biosynthesis CL(16:0/20:4(5Z,8Z,11Z,14Z)/20:4(5Z,8Z,11Z,14Z)/18:1(11Z)) (SMP27328); Cardiolipin Biosynthesis CL(16:0/20:4(5Z,8Z,11Z,14Z)/20:4(5Z,8Z,11Z,14Z)/18:1(9Z)) (SMP27329); Cardiolipin Biosynthesis CL(16:0/20:4(5Z,8Z,11Z,14Z)/20:4(5Z,8Z,11Z,14Z)/18:2(9Z,12Z)) (SMP27330); Cardiolipin Biosynthesis CL(16:0/20:4(5Z,8Z,11Z,14Z)/20:4(5Z,8Z,11Z,14Z)/20:4(5Z,8Z,11Z,14Z)) (SMP27331); Cardiolipin Biosynthesis CL(16:0/20:4(5Z,8Z,11Z,14Z)/20:4(5Z,8Z,11Z,14Z)/22:5(4Z,7Z,10Z,13Z,16Z)) (SMP27332); Cardiolipin Biosynthesis CL(16:0/20:4(5Z,8Z,11Z,14Z)/20:4(5Z,8Z,11Z,14Z)/22:5(7Z,10Z,13Z,16Z,19Z)) (SMP27333); Cardiolipin Biosynthesis CL(16:0/20:4(5Z,8Z,11Z,14Z)/20:4(5Z,8Z,11Z,14Z)/22:6(4Z,7Z,10Z,13Z,16Z,19Z)) (SMP27334); Cardiolipin Biosynthesis CL(16:0/20:4(5Z,8Z,11Z,14Z)/22:5(4Z,7Z,10Z,13Z,16Z)/16:0) (SMP27335); Cardiolipin Biosynthesis CL(16:0/20:4(5Z,8Z,11Z,14Z)/22:5(4Z,7Z,10Z,13Z,16Z)/20:4(5Z,8Z,11Z,14Z)) (SMP27336); Cardiolipin Biosynthesis CL(16:0/20:4(5Z,8Z,11Z,14Z)/22:5(4Z,7Z,10Z,13Z,16Z)/22:5(4Z,7Z,10Z,13Z,16Z)) (SMP27337); Cardiolipin Biosynthesis CL(16:0/20:4(5Z,8Z,11Z,14Z)/22:5(4Z,7Z,10Z,13Z,16Z)/22:5(7Z,10Z,13Z,16Z,19Z)) (SMP27338); Cardiolipin Biosynthesis CL(16:0/20:4(5Z,8Z,11Z,14Z)/22:5(7Z,10Z,13Z,16Z,19Z)/16:0) (SMP27339); Cardiolipin Biosynthesis CL(16:0/20:4(5Z,8Z,11Z,14Z)/22:5(7Z,10Z,13Z,16Z,19Z)/20:4(5Z,8Z,11Z,14Z)) (SMP27340); Cardiolipin Biosynthesis CL(16:0/20:4(5Z,8Z,11Z,14Z)/22:5(7Z,10Z,13Z,16Z,19Z)/22:5(4Z,7Z,10Z,13Z,16Z)) (SMP27341); Cardiolipin Biosynthesis CL(16:0/20:4(5Z,8Z,11Z,14Z)/22:5(7Z,10Z,13Z,16Z,19Z)/22:5(7Z,10Z,13Z,16Z,19Z)) (SMP27342); Cardiolipin Biosynthesis CL(16:0/20:4(5Z,8Z,11Z,14Z)/22:6(4Z,7Z,10Z,13Z,16Z,19Z)/16:0) (SMP27343); Cardiolipin Biosynthesis CL(16:0/20:4(5Z,8Z,11Z,14Z)/22:6(4Z,7Z,10Z,13Z,16Z,19Z)/20:4(5Z,8Z,11Z,14Z)) (SMP27344); Cardiolipin Biosynthesis CL(16:0/20:4(5Z,8Z,11Z,14Z)/22:6(4Z,7Z,10Z,13Z,16Z,19Z)/22:6(4Z,7Z,10Z,13Z,16Z,19Z)) (SMP27345); Cardiolipin Biosynthesis CL(16:0/22:5(4Z,7Z,10Z,13Z,16Z)/16:0/22:5(4Z,7Z,10Z,13Z,16Z)) (SMP27346); Cardiolipin Biosynthesis CL(16:0/22:5(4Z,7Z,10Z,13Z,16Z)/16:0/22:5(7Z,10Z,13Z,16Z,19Z)) (SMP27347); Cardiolipin Biosynthesis CL(16:0/22:5(4Z,7Z,10Z,13Z,16Z)/16:0/22:6(4Z,7Z,10Z,13Z,16Z,19Z)) (SMP27348); Cardiolipin Biosynthesis CL(16:0/22:5(4Z,7Z,10Z,13Z,16Z)/16:1(9Z)/16:0) (SMP27349); Cardiolipin Biosynthesis CL(16:0/22:5(4Z,7Z,10Z,13Z,16Z)/16:1(9Z)/16:1(9Z)) (SMP27350); Cardiolipin Biosynthesis CL(16:0/22:5(4Z,7Z,10Z,13Z,16Z)/16:1(9Z)/22:5(4Z,7Z,10Z,13Z,16Z)) (SMP27351); Cardiolipin Biosynthesis CL(16:0/22:5(4Z,7Z,10Z,13Z,16Z)/16:1(9Z)/22:5(7Z,10Z,13Z,16Z,19Z)) (SMP27352); Cardiolipin Biosynthesis CL(16:0/22:5(4Z,7Z,10Z,13Z,16Z)/18:0/16:0) (SMP27353); Cardiolipin Biosynthesis CL(16:0/22:5(4Z,7Z,10Z,13Z,16Z)/18:0/18:0) (SMP27354); Cardiolipin Biosynthesis CL(16:0/22:5(4Z,7Z,10Z,13Z,16Z)/18:0/22:5(4Z,7Z,10Z,13Z,16Z)) (SMP27355); Cardiolipin Biosynthesis CL(16:0/22:5(4Z,7Z,10Z,13Z,16Z)/18:0/22:5(7Z,10Z,13Z,16Z,19Z)) (SMP27356); Cardiolipin Biosynthesis CL(16:0/22:5(4Z,7Z,10Z,13Z,16Z)/18:1(11Z)/16:0) (SMP27357); Cardiolipin Biosynthesis CL(16:0/22:5(4Z,7Z,10Z,13Z,16Z)/18:1(11Z)/18:1(11Z)) (SMP27358); Cardiolipin Biosynthesis CL(16:0/22:5(4Z,7Z,10Z,13Z,16Z)/18:1(11Z)/18:1(9Z)) (SMP27359); Cardiolipin Biosynthesis CL(16:0/22:5(4Z,7Z,10Z,13Z,16Z)/18:1(11Z)/22:5(4Z,7Z,10Z,13Z,16Z)) (SMP27360); Cardiolipin Biosynthesis CL(16:0/22:5(4Z,7Z,10Z,13Z,16Z)/18:1(11Z)/22:5(7Z,10Z,13Z,16Z,19Z)) (SMP27361); Cardiolipin Biosynthesis CL(16:0/22:5(4Z,7Z,10Z,13Z,16Z)/18:1(9Z)/16:0) (SMP27362); Cardiolipin Biosynthesis CL(16:0/22:5(4Z,7Z,10Z,13Z,16Z)/18:1(9Z)/18:1(11Z)) (SMP27363); Cardiolipin Biosynthesis CL(16:0/22:5(4Z,7Z,10Z,13Z,16Z)/18:1(9Z)/18:1(9Z)) (SMP27364); Cardiolipin Biosynthesis CL(16:0/22:5(4Z,7Z,10Z,13Z,16Z)/18:1(9Z)/22:5(4Z,7Z,10Z,13Z,16Z)) (SMP27365); Cardiolipin Biosynthesis CL(16:0/22:5(4Z,7Z,10Z,13Z,16Z)/18:1(9Z)/22:5(7Z,10Z,13Z,16Z,19Z)) (SMP27366); Cardiolipin Biosynthesis CL(16:0/22:5(4Z,7Z,10Z,13Z,16Z)/18:2(9Z,12Z)/16:0) (SMP27367); Cardiolipin Biosynthesis CL(16:0/22:5(4Z,7Z,10Z,13Z,16Z)/18:2(9Z,12Z)/18:2(9Z,12Z)) (SMP27368); Cardiolipin Biosynthesis CL(16:0/22:5(4Z,7Z,10Z,13Z,16Z)/18:2(9Z,12Z)/22:5(4Z,7Z,10Z,13Z,16Z)) (SMP27369); Cardiolipin Biosynthesis CL(16:0/22:5(4Z,7Z,10Z,13Z,16Z)/18:2(9Z,12Z)/22:5(7Z,10Z,13Z,16Z,19Z)) (SMP27370); Cardiolipin Biosynthesis CL(16:0/22:5(4Z,7Z,10Z,13Z,16Z)/20:4(5Z,8Z,11Z,14Z)/16:0) (SMP27371); Cardiolipin Biosynthesis CL(16:0/22:5(4Z,7Z,10Z,13Z,16Z)/20:4(5Z,8Z,11Z,14Z)/20:4(5Z,8Z,11Z,14Z)) (SMP27372); Cardiolipin Biosynthesis CL(16:0/22:5(4Z,7Z,10Z,13Z,16Z)/20:4(5Z,8Z,11Z,14Z)/22:5(4Z,7Z,10Z,13Z,16Z)) (SMP27373); Cardiolipin Biosynthesis CL(16:0/22:5(4Z,7Z,10Z,13Z,16Z)/20:4(5Z,8Z,11Z,14Z)/22:5(7Z,10Z,13Z,16Z,19Z)) (SMP27374); Cardiolipin Biosynthesis CL(16:0/22:5(4Z,7Z,10Z,13Z,16Z)/22:5(4Z,7Z,10Z,13Z,16Z)/16:0) (SMP27375); Cardiolipin Biosynthesis CL(16:0/22:5(4Z,7Z,10Z,13Z,16Z)/22:5(4Z,7Z,10Z,13Z,16Z)/16:1(9Z)) (SMP27376); Cardiolipin Biosynthesis CL(16:0/22:5(4Z,7Z,10Z,13Z,16Z)/22:5(4Z,7Z,10Z,13Z,16Z)/18:0) (SMP27377); Cardiolipin Biosynthesis CL(16:0/22:5(4Z,7Z,10Z,13Z,16Z)/22:5(4Z,7Z,10Z,13Z,16Z)/18:1(11Z)) (SMP27378); Cardiolipin Biosynthesis CL(16:0/22:5(4Z,7Z,10Z,13Z,16Z)/22:5(4Z,7Z,10Z,13Z,16Z)/18:1(9Z)) (SMP27379); Cardiolipin Biosynthesis CL(16:0/22:5(4Z,7Z,10Z,13Z,16Z)/22:5(4Z,7Z,10Z,13Z,16Z)/18:2(9Z,12Z)) (SMP27380); Cardiolipin Biosynthesis CL(16:0/22:5(4Z,7Z,10Z,13Z,16Z)/22:5(4Z,7Z,10Z,13Z,16Z)/20:4(5Z,8Z,11Z,14Z)) (SMP27381); Cardiolipin Biosynthesis CL(16:0/22:5(4Z,7Z,10Z,13Z,16Z)/22:5(4Z,7Z,10Z,13Z,16Z)/22:5(4Z,7Z,10Z,13Z,16Z)) (SMP27382); Cardiolipin Biosynthesis CL(16:0/22:5(4Z,7Z,10Z,13Z,16Z)/22:5(4Z,7Z,10Z,13Z,16Z)/22:5(7Z,10Z,13Z,16Z,19Z)) (SMP27383); Cardiolipin Biosynthesis CL(16:0/22:5(4Z,7Z,10Z,13Z,16Z)/22:5(4Z,7Z,10Z,13Z,16Z)/22:6(4Z,7Z,10Z,13Z,16Z,19Z)) (SMP27384); Cardiolipin Biosynthesis CL(16:0/22:5(4Z,7Z,10Z,13Z,16Z)/22:5(7Z,10Z,13Z,16Z,19Z)/16:0) (SMP27385); Cardiolipin Biosynthesis CL(16:0/22:5(4Z,7Z,10Z,13Z,16Z)/22:5(7Z,10Z,13Z,16Z,19Z)/16:1(9Z)) (SMP27386); Cardiolipin Biosynthesis CL(16:0/22:5(4Z,7Z,10Z,13Z,16Z)/22:5(7Z,10Z,13Z,16Z,19Z)/18:0) (SMP27387); Cardiolipin Biosynthesis CL(16:0/22:5(4Z,7Z,10Z,13Z,16Z)/22:5(7Z,10Z,13Z,16Z,19Z)/18:1(11Z)) (SMP27388); Cardiolipin Biosynthesis CL(16:0/22:5(4Z,7Z,10Z,13Z,16Z)/22:5(7Z,10Z,13Z,16Z,19Z)/18:1(9Z)) (SMP27389); Cardiolipin Biosynthesis CL(16:0/22:5(4Z,7Z,10Z,13Z,16Z)/22:5(7Z,10Z,13Z,16Z,19Z)/18:2(9Z,12Z)) (SMP27390); Cardiolipin Biosynthesis CL(16:0/22:5(4Z,7Z,10Z,13Z,16Z)/22:5(7Z,10Z,13Z,16Z,19Z)/20:4(5Z,8Z,11Z,14Z)) (SMP27391); Cardiolipin Biosynthesis CL(16:0/22:5(4Z,7Z,10Z,13Z,16Z)/22:5(7Z,10Z,13Z,16Z,19Z)/22:5(4Z,7Z,10Z,13Z,16Z)) (SMP27392); Cardiolipin Biosynthesis CL(16:0/22:5(4Z,7Z,10Z,13Z,16Z)/22:5(7Z,10Z,13Z,16Z,19Z)/22:5(7Z,10Z,13Z,16Z,19Z)) (SMP27393); Cardiolipin Biosynthesis CL(16:0/22:5(4Z,7Z,10Z,13Z,16Z)/22:5(7Z,10Z,13Z,16Z,19Z)/22:6(4Z,7Z,10Z,13Z,16Z,19Z)) (SMP27394); Cardiolipin Biosynthesis CL(16:0/22:5(4Z,7Z,10Z,13Z,16Z)/22:6(4Z,7Z,10Z,13Z,16Z,19Z)/16:0) (SMP27395); Cardiolipin Biosynthesis CL(16:0/22:5(4Z,7Z,10Z,13Z,16Z)/22:6(4Z,7Z,10Z,13Z,16Z,19Z)/22:5(4Z,7Z,10Z,13Z,16Z)) (SMP27396); Cardiolipin Biosynthesis CL(16:0/22:5(4Z,7Z,10Z,13Z,16Z)/22:6(4Z,7Z,10Z,13Z,16Z,19Z)/22:5(7Z,10Z,13Z,16Z,19Z)) (SMP27397); Cardiolipin Biosynthesis CL(16:0/22:5(4Z,7Z,10Z,13Z,16Z)/22:6(4Z,7Z,10Z,13Z,16Z,19Z)/22:6(4Z,7Z,10Z,13Z,16Z,19Z)) (SMP27398); Cardiolipin Biosynthesis CL(16:0/22:5(7Z,10Z,13Z,16Z,19Z)/16:0/22:5(7Z,10Z,13Z,16Z,19Z)) (SMP27399); Cardiolipin Biosynthesis CL(16:0/22:5(7Z,10Z,13Z,16Z,19Z)/16:0/22:6(4Z,7Z,10Z,13Z,16Z,19Z)) (SMP27400); Cardiolipin Biosynthesis CL(16:0/22:5(7Z,10Z,13Z,16Z,19Z)/16:1(9Z)/16:0) (SMP27401); Cardiolipin Biosynthesis CL(16:0/22:5(7Z,10Z,13Z,16Z,19Z)/16:1(9Z)/16:1(9Z)) (SMP27402); Cardiolipin Biosynthesis CL(16:0/22:5(7Z,10Z,13Z,16Z,19Z)/16:1(9Z)/22:5(4Z,7Z,10Z,13Z,16Z)) (SMP27403); Cardiolipin Biosynthesis CL(16:0/22:5(7Z,10Z,13Z,16Z,19Z)/16:1(9Z)/22:5(7Z,10Z,13Z,16Z,19Z)) (SMP27404); Cardiolipin Biosynthesis CL(16:0/22:5(7Z,10Z,13Z,16Z,19Z)/18:0/16:0) (SMP27405); Cardiolipin Biosynthesis CL(16:0/22:5(7Z,10Z,13Z,16Z,19Z)/18:0/18:0) (SMP27406); Cardiolipin Biosynthesis CL(16:0/22:5(7Z,10Z,13Z,16Z,19Z)/18:0/22:5(4Z,7Z,10Z,13Z,16Z)) (SMP27407); Cardiolipin Biosynthesis CL(16:0/22:5(7Z,10Z,13Z,16Z,19Z)/18:0/22:5(7Z,10Z,13Z,16Z,19Z)) (SMP27408); Cardiolipin Biosynthesis CL(16:0/22:5(7Z,10Z,13Z,16Z,19Z)/18:1(11Z)/16:0) (SMP27409); Cardiolipin Biosynthesis CL(16:0/22:5(7Z,10Z,13Z,16Z,19Z)/18:1(11Z)/18:1(11Z)) (SMP27410); Cardiolipin Biosynthesis CL(16:0/22:5(7Z,10Z,13Z,16Z,19Z)/18:1(11Z)/18:1(9Z)) (SMP27411); Cardiolipin Biosynthesis CL(16:0/22:5(7Z,10Z,13Z,16Z,19Z)/18:1(11Z)/22:5(4Z,7Z,10Z,13Z,16Z)) (SMP27412); Cardiolipin Biosynthesis CL(16:0/22:5(7Z,10Z,13Z,16Z,19Z)/18:1(11Z)/22:5(7Z,10Z,13Z,16Z,19Z)) (SMP27413); Cardiolipin Biosynthesis CL(16:0/22:5(7Z,10Z,13Z,16Z,19Z)/18:1(9Z)/16:0) (SMP27414); Cardiolipin Biosynthesis CL(16:0/22:5(7Z,10Z,13Z,16Z,19Z)/18:1(9Z)/18:1(11Z)) (SMP27415); Cardiolipin Biosynthesis CL(16:0/22:5(7Z,10Z,13Z,16Z,19Z)/18:1(9Z)/18:1(9Z)) (SMP27416); Cardiolipin Biosynthesis CL(16:0/22:5(7Z,10Z,13Z,16Z,19Z)/18:1(9Z)/22:5(4Z,7Z,10Z,13Z,16Z)) (SMP27417); Cardiolipin Biosynthesis CL(16:0/22:5(7Z,10Z,13Z,16Z,19Z)/18:1(9Z)/22:5(7Z,10Z,13Z,16Z,19Z)) (SMP27418); Cardiolipin Biosynthesis CL(16:0/22:5(7Z,10Z,13Z,16Z,19Z)/18:2(9Z,12Z)/16:0) (SMP27419); Cardiolipin Biosynthesis CL(16:0/22:5(7Z,10Z,13Z,16Z,19Z)/18:2(9Z,12Z)/18:2(9Z,12Z)) (SMP27420); Cardiolipin Biosynthesis CL(16:0/22:5(7Z,10Z,13Z,16Z,19Z)/18:2(9Z,12Z)/22:5(4Z,7Z,10Z,13Z,16Z)) (SMP27421); Cardiolipin Biosynthesis CL(16:0/22:5(7Z,10Z,13Z,16Z,19Z)/18:2(9Z,12Z)/22:5(7Z,10Z,13Z,16Z,19Z)) (SMP27422); Cardiolipin Biosynthesis CL(16:0/22:5(7Z,10Z,13Z,16Z,19Z)/20:4(5Z,8Z,11Z,14Z)/16:0) (SMP27423); Cardiolipin Biosynthesis CL(16:0/22:5(7Z,10Z,13Z,16Z,19Z)/20:4(5Z,8Z,11Z,14Z)/20:4(5Z,8Z,11Z,14Z)) (SMP27424); Cardiolipin Biosynthesis CL(16:0/22:5(7Z,10Z,13Z,16Z,19Z)/20:4(5Z,8Z,11Z,14Z)/22:5(4Z,7Z,10Z,13Z,16Z)) (SMP27425); Cardiolipin Biosynthesis CL(16:0/22:5(7Z,10Z,13Z,16Z,19Z)/20:4(5Z,8Z,11Z,14Z)/22:5(7Z,10Z,13Z,16Z,19Z)) (SMP27426); Cardiolipin Biosynthesis CL(16:0/22:5(7Z,10Z,13Z,16Z,19Z)/22:5(4Z,7Z,10Z,13Z,16Z)/16:0) (SMP27427); Cardiolipin Biosynthesis CL(16:0/22:5(7Z,10Z,13Z,16Z,19Z)/22:5(4Z,7Z,10Z,13Z,16Z)/16:1(9Z)) (SMP27428); Cardiolipin Biosynthesis CL(16:0/22:5(7Z,10Z,13Z,16Z,19Z)/22:5(4Z,7Z,10Z,13Z,16Z)/18:0) (SMP27429); Cardiolipin Biosynthesis CL(16:0/22:5(7Z,10Z,13Z,16Z,19Z)/22:5(4Z,7Z,10Z,13Z,16Z)/18:1(11Z)) (SMP27430); Cardiolipin Biosynthesis CL(16:0/22:5(7Z,10Z,13Z,16Z,19Z)/22:5(4Z,7Z,10Z,13Z,16Z)/18:1(9Z)) (SMP27431); Cardiolipin Biosynthesis CL(16:0/22:5(7Z,10Z,13Z,16Z,19Z)/22:5(4Z,7Z,10Z,13Z,16Z)/18:2(9Z,12Z)) (SMP27432); Cardiolipin Biosynthesis CL(16:0/22:5(7Z,10Z,13Z,16Z,19Z)/22:5(4Z,7Z,10Z,13Z,16Z)/20:4(5Z,8Z,11Z,14Z)) (SMP27433); Cardiolipin Biosynthesis CL(16:0/22:5(7Z,10Z,13Z,16Z,19Z)/22:5(4Z,7Z,10Z,13Z,16Z)/22:5(4Z,7Z,10Z,13Z,16Z)) (SMP27434); Cardiolipin Biosynthesis CL(16:0/22:5(7Z,10Z,13Z,16Z,19Z)/22:5(4Z,7Z,10Z,13Z,16Z)/22:5(7Z,10Z,13Z,16Z,19Z)) (SMP27435); Cardiolipin Biosynthesis CL(16:0/22:5(7Z,10Z,13Z,16Z,19Z)/22:5(4Z,7Z,10Z,13Z,16Z)/22:6(4Z,7Z,10Z,13Z,16Z,19Z)) (SMP27436); Cardiolipin Biosynthesis CL(16:0/22:5(7Z,10Z,13Z,16Z,19Z)/22:5(7Z,10Z,13Z,16Z,19Z)/16:0) (SMP27437); Cardiolipin Biosynthesis CL(16:0/22:5(7Z,10Z,13Z,16Z,19Z)/22:5(7Z,10Z,13Z,16Z,19Z)/16:1(9Z)) (SMP27438); Cardiolipin Biosynthesis CL(16:0/22:5(7Z,10Z,13Z,16Z,19Z)/22:5(7Z,10Z,13Z,16Z,19Z)/18:0) (SMP27439); Cardiolipin Biosynthesis CL(16:0/22:5(7Z,10Z,13Z,16Z,19Z)/22:5(7Z,10Z,13Z,16Z,19Z)/18:1(11Z)) (SMP27440); Cardiolipin Biosynthesis CL(16:0/22:5(7Z,10Z,13Z,16Z,19Z)/22:5(7Z,10Z,13Z,16Z,19Z)/18:1(9Z)) (SMP27441); Cardiolipin Biosynthesis CL(16:0/22:5(7Z,10Z,13Z,16Z,19Z)/22:5(7Z,10Z,13Z,16Z,19Z)/18:2(9Z,12Z)) (SMP27442); Cardiolipin Biosynthesis CL(16:0/22:5(7Z,10Z,13Z,16Z,19Z)/22:5(7Z,10Z,13Z,16Z,19Z)/20:4(5Z,8Z,11Z,14Z)) (SMP27443); Cardiolipin Biosynthesis CL(16:0/22:5(7Z,10Z,13Z,16Z,19Z)/22:5(7Z,10Z,13Z,16Z,19Z)/22:5(4Z,7Z,10Z,13Z,16Z)) (SMP27444); Cardiolipin Biosynthesis CL(16:0/22:5(7Z,10Z,13Z,16Z,19Z)/22:5(7Z,10Z,13Z,16Z,19Z)/22:5(7Z,10Z,13Z,16Z,19Z)) (SMP27445); Cardiolipin Biosynthesis CL(16:0/22:5(7Z,10Z,13Z,16Z,19Z)/22:5(7Z,10Z,13Z,16Z,19Z)/22:6(4Z,7Z,10Z,13Z,16Z,19Z)) (SMP27446); Cardiolipin Biosynthesis CL(16:0/22:5(7Z,10Z,13Z,16Z,19Z)/22:6(4Z,7Z,10Z,13Z,16Z,19Z)/16:0) (SMP27447); Cardiolipin Biosynthesis CL(16:0/22:5(7Z,10Z,13Z,16Z,19Z)/22:6(4Z,7Z,10Z,13Z,16Z,19Z)/22:5(4Z,7Z,10Z,13Z,16Z)) (SMP27448); Cardiolipin Biosynthesis CL(16:0/22:5(7Z,10Z,13Z,16Z,19Z)/22:6(4Z,7Z,10Z,13Z,16Z,19Z)/22:5(7Z,10Z,13Z,16Z,19Z)) (SMP27449); Cardiolipin Biosynthesis CL(16:0/22:5(7Z,10Z,13Z,16Z,19Z)/22:6(4Z,7Z,10Z,13Z,16Z,19Z)/22:6(4Z,7Z,10Z,13Z,16Z,19Z)) (SMP27450); Cardiolipin Biosynthesis CL(16:0/22:6(4Z,7Z,10Z,13Z,16Z,19Z)/16:0/22:6(4Z,7Z,10Z,13Z,16Z,19Z)) (SMP27451); Cardiolipin Biosynthesis CL(16:0/22:6(4Z,7Z,10Z,13Z,16Z,19Z)/16:1(9Z)/16:0) (SMP27452); Cardiolipin Biosynthesis CL(16:0/22:6(4Z,7Z,10Z,13Z,16Z,19Z)/16:1(9Z)/16:1(9Z)) (SMP27453); Cardiolipin Biosynthesis CL(16:0/22:6(4Z,7Z,10Z,13Z,16Z,19Z)/16:1(9Z)/22:6(4Z,7Z,10Z,13Z,16Z,19Z)) (SMP27454); Cardiolipin Biosynthesis CL(16:0/22:6(4Z,7Z,10Z,13Z,16Z,19Z)/18:0/16:0) (SMP27455); Cardiolipin Biosynthesis CL(16:0/22:6(4Z,7Z,10Z,13Z,16Z,19Z)/18:0/18:0) (SMP27456); Cardiolipin Biosynthesis CL(16:0/22:6(4Z,7Z,10Z,13Z,16Z,19Z)/18:0/22:6(4Z,7Z,10Z,13Z,16Z,19Z)) (SMP27457); Cardiolipin Biosynthesis CL(16:0/22:6(4Z,7Z,10Z,13Z,16Z,19Z)/18:1(11Z)/16:0) (SMP27458); Cardiolipin Biosynthesis CL(16:0/22:6(4Z,7Z,10Z,13Z,16Z,19Z)/18:1(11Z)/18:1(11Z)) (SMP27459); Cardiolipin Biosynthesis CL(16:0/22:6(4Z,7Z,10Z,13Z,16Z,19Z)/18:1(11Z)/18:1(9Z)) (SMP27460); Cardiolipin Biosynthesis CL(16:0/22:6(4Z,7Z,10Z,13Z,16Z,19Z)/18:1(11Z)/22:6(4Z,7Z,10Z,13Z,16Z,19Z)) (SMP27461); Cardiolipin Biosynthesis CL(16:0/22:6(4Z,7Z,10Z,13Z,16Z,19Z)/18:1(9Z)/16:0) (SMP27462); Cardiolipin Biosynthesis CL(16:0/22:6(4Z,7Z,10Z,13Z,16Z,19Z)/18:1(9Z)/18:1(11Z)) (SMP27463); Cardiolipin Biosynthesis CL(16:0/22:6(4Z,7Z,10Z,13Z,16Z,19Z)/18:1(9Z)/18:1(9Z)) (SMP27464); Cardiolipin Biosynthesis CL(16:0/22:6(4Z,7Z,10Z,13Z,16Z,19Z)/18:1(9Z)/22:6(4Z,7Z,10Z,13Z,16Z,19Z)) (SMP27465); Cardiolipin Biosynthesis CL(16:0/22:6(4Z,7Z,10Z,13Z,16Z,19Z)/18:2(9Z,12Z)/16:0) (SMP27466); Cardiolipin Biosynthesis CL(16:0/22:6(4Z,7Z,10Z,13Z,16Z,19Z)/18:2(9Z,12Z)/18:2(9Z,12Z)) (SMP27467); Cardiolipin Biosynthesis CL(16:0/22:6(4Z,7Z,10Z,13Z,16Z,19Z)/18:2(9Z,12Z)/22:6(4Z,7Z,10Z,13Z,16Z,19Z)) (SMP27468); Cardiolipin Biosynthesis CL(16:0/22:6(4Z,7Z,10Z,13Z,16Z,19Z)/20:4(5Z,8Z,11Z,14Z)/16:0) (SMP27469); Cardiolipin Biosynthesis CL(16:0/22:6(4Z,7Z,10Z,13Z,16Z,19Z)/20:4(5Z,8Z,11Z,14Z)/20:4(5Z,8Z,11Z,14Z)) (SMP27470); Cardiolipin Biosynthesis CL(16:0/22:6(4Z,7Z,10Z,13Z,16Z,19Z)/20:4(5Z,8Z,11Z,14Z)/22:6(4Z,7Z,10Z,13Z,16Z,19Z)) (SMP27471); Cardiolipin Biosynthesis CL(16:0/22:6(4Z,7Z,10Z,13Z,16Z,19Z)/22:5(4Z,7Z,10Z,13Z,16Z)/16:0) (SMP27472)